One subsystem of Achromobacter xylosoxidans EHD_G1410 (cristalzucsd/Achromobacter_xylosoxidans), a genome-scale metabolic model of Achromobacter xylosoxidans: 274 reactions and 224 genes (part 1 of 2).
The model file names no subsystems; reactions are grouped by the subsystem or pathway that their identifiers have in BiGG, VMH, KEGG or MetaCyc, so a group may be only a fragment of its pathway.

1. Sucrose transport via PEP:Pyr  (periplasm)
   Phosphoenolpyruvate [cytoplasm] + Sucrose [periplasm] -> Pyruvate [cytoplasm] + Sucrose 6-phosphate [cytoplasm]
   Genes: fig|222.366.peg.4224

2. Pyruvate reversible transport via proton symport (periplasm)
   Pyruvate [periplasm] + H+ [periplasm] <-> H+ [cytoplasm] + Pyruvate [cytoplasm]

3. Taurine transport via ABC system (periplasm), EC 3.6.3.36
   ATP [cytoplasm] + H2O [cytoplasm] + Taurine [periplasm] -> H+ [cytoplasm] + ADP [cytoplasm] + Phosphate [cytoplasm] + Taurine [cytoplasm]
   Genes: fig|222.366.peg.4180 or fig|222.366.peg.4182 or fig|222.366.peg.5059 or fig|222.366.peg.4846 or fig|222.366.peg.4847

4. 2-oxoglutarate reversible transport via symport (periplasm)
   H+ [periplasm] + 2-Oxoglutarate [periplasm] <-> 2-Oxoglutarate [cytoplasm] + H+ [cytoplasm]
   Genes: fig|222.366.peg.977 or fig|222.366.peg.977 or fig|222.366.peg.4503

5. D-xylose transport in via proton symport (periplasm)
   H+ [periplasm] + D-Xylose [periplasm] -> H+ [cytoplasm] + D-Xylose [cytoplasm]
   Genes: fig|222.366.peg.4955

6. Trehalose transport via PEP:Pyr PTS (periplasm), EC 2.7.1.69
   Phosphoenolpyruvate [cytoplasm] + Trehalose [periplasm] -> Alpha,alpha'-Trehalose 6-phosphate [cytoplasm] + Pyruvate [cytoplasm]
   Genes: fig|222.366.peg.2529

7. L-valine transport via ABC system (periplasm)
   L-Valine [periplasm] + ATP [cytoplasm] + H2O [cytoplasm] -> H+ [cytoplasm] + ADP [cytoplasm] + Phosphate [cytoplasm] + L-Valine [cytoplasm]
   Genes: (fig|222.366.peg.1853 or fig|222.366.peg.2356 or fig|222.366.peg.2356 or fig|222.366.peg.2439 or fig|222.366.peg.901 or fig|222.366.peg.493 or fig|222.366.peg.3920) and (fig|222.366.peg.2357 or fig|222.366.peg.2440 or fig|222.366.peg.902 or fig|222.366.peg.3297 or fig|222.366.peg.492 or fig|222.366.peg.3919) and (fig|222.366.peg.2358 or fig|222.366.peg.903 or fig|222.366.peg.491) and (fig|222.366.peg.2359 or fig|222.366.peg.904 or fig|222.366.peg.490) and (fig|222.366.peg.2360 or fig|222.366.peg.2371)

8. D-xylose transport via ABC system (periplasm)
   ATP [cytoplasm] + D-Xylose [periplasm] + H2O [cytoplasm] -> H+ [cytoplasm] + ADP [cytoplasm] + Phosphate [cytoplasm] + D-Xylose [cytoplasm]
   Genes: fig|222.366.peg.3280 and fig|222.366.peg.3281 and fig|222.366.peg.3282

9. L-xylulose transport in via proton symport (periplasm)
   H+ [periplasm] + L-Xylulose [periplasm] -> H+ [cytoplasm] + L-Xylulose [cytoplasm]
   Genes: fig|222.366.peg.211 and fig|222.366.peg.3464 and fig|222.366.peg.3465

10. Acetoacetate transport via proton symport  (periplasm)
   H+ [periplasm] + Acetoacetate [periplasm] <-> H+ [cytoplasm] + Acetoacetate [cytoplasm]
   Genes: fig|222.366.peg.514

11. N-acetyl-D-mannosamine transport via PTS  (periplasm)
   Phosphoenolpyruvate [cytoplasm] + N-Acetyl-D-mannosamine [periplasm] -> N-Acetyl-D-mannosamine 6-phosphate [cytoplasm] + Pyruvate [cytoplasm]

12. Na+/Acetate symport (periplasm)
   Sodium [periplasm] + Acetate [periplasm] -> Acetate [cytoplasm] + Sodium [cytoplasm]
   Genes: fig|222.366.peg.3730

13. Acetate reversible transport via proton symport (periplasm)
   H+ [periplasm] + Acetate [periplasm] <-> Acetate [cytoplasm] + H+ [cytoplasm]
   Genes: fig|222.366.peg.2884

14. Adenine transport via proton symport (reversible) (periplasm)
   H+ [periplasm] + Adenine [periplasm] <-> H+ [cytoplasm] + Adenine [cytoplasm]
   Genes: fig|222.366.peg.377 or fig|222.366.peg.2479 or fig|222.366.peg.2479

15. CO2 transporter via diffusion (periplasm)
   CO2 [periplasm] <-> CO2 [cytoplasm]
   Genes: none (spontaneous)

16. L-alanine transport via ABC system (periplasm)
   ATP [cytoplasm] + H2O [cytoplasm] + L-Alanine [periplasm] -> H+ [cytoplasm] + ADP [cytoplasm] + Phosphate [cytoplasm] + L-Alanine [cytoplasm]
   Genes: (fig|222.366.peg.1853 or fig|222.366.peg.2356 or fig|222.366.peg.2356 or fig|222.366.peg.2439 or fig|222.366.peg.901 or fig|222.366.peg.493 or fig|222.366.peg.3920) and (fig|222.366.peg.2357 or fig|222.366.peg.2440 or fig|222.366.peg.902 or fig|222.366.peg.3297 or fig|222.366.peg.492 or fig|222.366.peg.3919) and (fig|222.366.peg.2358 or fig|222.366.peg.903 or fig|222.366.peg.491) and (fig|222.366.peg.2359 or fig|222.366.peg.904 or fig|222.366.peg.490) and (fig|222.366.peg.2360 or fig|222.366.peg.2371)

17. D-allose transport via ABC system (periplasm)
   D-Allose [periplasm] + ATP [cytoplasm] + H2O [cytoplasm] -> H+ [cytoplasm] + D-Allose [cytoplasm] + ADP [cytoplasm] + Phosphate [cytoplasm]
   Genes: fig|222.366.peg.3281

18. L-ascorbate transport via PEP:Pyr PTS (periplasm)
   Phosphoenolpyruvate [cytoplasm] + L-Ascorbate [periplasm] -> L-ascorbate-6-phosphate [cytoplasm] + Pyruvate [cytoplasm]
   Genes: fig|222.366.peg.3440

19. L-aspartate transport via ABC system (periplasm), EC 3.6.3.21
   ATP [cytoplasm] + L-Aspartate [periplasm] + H2O [cytoplasm] -> H+ [cytoplasm] + L-Aspartate [cytoplasm] + ADP [cytoplasm] + Phosphate [cytoplasm]
   Genes: (fig|222.366.peg.1121 or fig|222.366.peg.4071) and (fig|222.366.peg.1123 or fig|222.366.peg.5495 or fig|222.366.peg.4240 or fig|222.366.peg.2839 or fig|222.366.peg.418 or fig|222.366.peg.4025) and (fig|222.366.peg.1122 or fig|222.366.peg.5494 or fig|222.366.peg.5841 or fig|222.366.peg.4834) and fig|222.366.peg.1120

20. L-aspartate uptake via facillitated diffusion
   L-Aspartate [periplasm] <-> L-Aspartate [cytoplasm]
   Genes: fig|222.366.peg.3298

21. L-aspartate transport in via proton symport (periplasm)
   H+ [periplasm] + L-Aspartate [periplasm] -> H+ [cytoplasm] + L-Aspartate [cytoplasm]
   Genes: fig|222.366.peg.5686

22. Guanine transport via diffusion (periplasm)
   Guanine [periplasm] <-> Guanine [cytoplasm]
   Genes: fig|222.366.peg.2479

23. Aspartate transport via proton symport (2 H) (periplasm)
   2 H+ [periplasm] + L-Aspartate [periplasm] -> 2 H+ [cytoplasm] + L-Aspartate [cytoplasm]
   Genes: fig|222.366.peg.5686

24. Hypoxanthine transport (periplasm)
   Hypoxanthine [periplasm] <-> Hypoxanthine [cytoplasm]
   Genes: fig|222.366.peg.2479

25. Nicotinic acid uptake (periplasm)
   Nicotinate [periplasm] -> Nicotinate [cytoplasm]

26. Carnitine/butyrobetaine antiporter (periplasm)
   Gamma-butyrobetaine [cytoplasm] + L-Carnitine [periplasm] -> Gamma-butyrobetaine [periplasm] + L-Carnitine [cytoplasm]
   Genes: fig|222.366.peg.3025

27. L-carnitine outward transport (H+ antiport)
   H+ [periplasm] + L-Carnitine [periplasm] <-> H+ [cytoplasm] + L-Carnitine [cytoplasm]
   Genes: fig|222.366.peg.2928

28. Deoxyinosine transport in via proton symport (periplasm)
   Deoxyinosine [periplasm] + H+ [periplasm] -> H+ [cytoplasm] + Deoxyinosine [cytoplasm]
   Genes: fig|222.366.peg.5766

29. Deoxyuridine transport in via proton symport (periplasm)
   H+ [periplasm] + Deoxyuridine [periplasm] -> Deoxyuridine [cytoplasm] + H+ [cytoplasm]
   Genes: fig|222.366.peg.5487

30. D-fructose transport via PEP:Pyr PTS (periplasm)
   Phosphoenolpyruvate [cytoplasm] + D-Fructose [periplasm] -> D-Fructose 1-phosphate [cytoplasm] + Pyruvate [cytoplasm]
   Genes: fig|222.366.peg.3440 and fig|222.366.peg.3441

31. D-galactarte transport via proton symport, reversible (periplasm)
   H+ [periplasm] + D-Galactarate [periplasm] <-> H+ [cytoplasm] + D-Galactarate [cytoplasm]
   Genes: fig|222.366.peg.369

32. Fumarate transport via proton symport (2 H) (periplasm)
   Fumarate [periplasm] + 2 H+ [periplasm] -> 2 H+ [cytoplasm] + Fumarate [cytoplasm]
   Genes: fig|222.366.peg.5686

33. Fumarate transport via diffusion in (periplasm)
   Fumarate [periplasm] <-> Fumarate [cytoplasm]
   Genes: fig|222.366.peg.3298

34. Succinate:fumarate antiporter (periplasm)
   Fumarate [periplasm] + Succinate [cytoplasm] <-> Succinate [periplasm] + Fumarate [cytoplasm]

35. Succinate transport via proton symport (2 H) (periplasm)
   2 H+ [periplasm] + Succinate [periplasm] -> 2 H+ [cytoplasm] + Succinate [cytoplasm]
   Genes: fig|222.366.peg.5686 or fig|222.366.peg.2824

36. Tartrate/succinate antiporter (periplasm)
   L-tartrate [periplasm] + Succinate [cytoplasm] <-> L-tartrate [cytoplasm] + Succinate [periplasm]
   Genes: fig|222.366.peg.4416

37. Succinate:malate antiporter (periplasm)
   L-Malate [periplasm] + Succinate [cytoplasm] <-> Succinate [periplasm] + L-Malate [cytoplasm]

38. Succinate transport via diffusion in (periplasm)
   Succinate [periplasm] <-> Succinate [cytoplasm]
   Genes: fig|222.366.peg.3298

39. Citrate transport via succinate antiport (periplasm)
   Citrate [periplasm] + Succinate [cytoplasm] -> Succinate [periplasm] + Citrate [cytoplasm]
   Genes: fig|222.366.peg.4416

40. Cytosine transport in via proton symport (periplasm)
   H+ [periplasm] + Cytosine [periplasm] -> H+ [cytoplasm] + Cytosine [cytoplasm]

41. Cyanate transport via proton symport (periplasm)
   H+ [periplasm] + Cyanate [periplasm] -> H+ [cytoplasm] + Cyanate [cytoplasm]
   Genes: fig|222.366.peg.4712

42. Acetaldehyde reversible transport (periplasm)
   Acetaldehyde [periplasm] <-> Acetaldehyde [cytoplasm]
   Genes: none (spontaneous)

43. 2-dehydro-3-deoxy-D-gluconate transport via proton symport, reversible (periplasm)
   H+ [periplasm] + 2-Dehydro-3-deoxy-D-gluconate [periplasm] <-> 2-Dehydro-3-deoxy-D-gluconate [cytoplasm] + H+ [cytoplasm]
   Genes: fig|222.366.peg.1516

44. Butanesulfonate transport via ABC system (periplasm)
   ATP [cytoplasm] + Butanesulfonate [periplasm] + H2O [cytoplasm] -> H+ [cytoplasm] + ADP [cytoplasm] + Phosphate [cytoplasm] + Butanesulfonate [cytoplasm]
   Genes: fig|222.366.peg.4180 and fig|222.366.peg.4182 and (fig|222.366.peg.4181 or fig|222.366.peg.4181)

45. Butyrate transport via proton symport, reversible (periplasm)
   H+ [periplasm] + Butyrate (n-C4:0) [periplasm] <-> H+ [cytoplasm] + Butyrate (n-C4:0) [cytoplasm]
   Genes: fig|222.366.peg.514

46. Enterochelin transport (secretion)
   H+ [periplasm] + Enterochelin [cytoplasm] -> H+ [cytoplasm] + Enterochelin [periplasm]
   Genes: fig|222.366.peg.1020

47. Sulfoacetate transport via ABC system (periplasm)
   ATP [cytoplasm] + Sulfoacetate [periplasm] + H2O [cytoplasm] -> H+ [cytoplasm] + Sulfoacetate [cytoplasm] + ADP [cytoplasm] + Phosphate [cytoplasm]
   Genes: fig|222.366.peg.4846 or fig|222.366.peg.4847

48. Protoheme transport via ABC system (periplasm), EC 3.6.3.41
   ATP [cytoplasm] + H2O [cytoplasm] + Protoheme [cytoplasm] -> H+ [cytoplasm] + Protoheme [periplasm] + ADP [cytoplasm] + Phosphate [cytoplasm]
   Genes: (fig|222.366.peg.1951 or fig|222.366.peg.1953) and fig|222.366.peg.1955 and fig|222.366.peg.1954 and fig|222.366.peg.1953

49. Phenylacetaldehyde reversible transport via proton symport (periplasm)
   H+ [periplasm] + Phenylacetaldehyde [periplasm] <-> H+ [cytoplasm] + Phenylacetaldehyde [cytoplasm]

50. Isethionate transport via ABC system (periplasm)
   Isethionic acid [periplasm] + ATP [cytoplasm] + H2O [cytoplasm] -> H+ [cytoplasm] + ADP [cytoplasm] + Phosphate [cytoplasm] + Isethionic acid [cytoplasm]
   Genes: (fig|222.366.peg.4180 and fig|222.366.peg.4182 and (fig|222.366.peg.4181 or fig|222.366.peg.4181)) or fig|222.366.peg.4846

51. Na+/myo-inositol symporter (periplasm)
   Sodium [periplasm] + Myo-Inositol [periplasm] -> Myo-Inositol [cytoplasm] + Sodium [cytoplasm]

52. Methanesulfonate transport via ABC system (periplasm)
   ATP [cytoplasm] + H2O [cytoplasm] + Methanesulfonate [periplasm] -> H+ [cytoplasm] + ADP [cytoplasm] + Phosphate [cytoplasm] + Methanesulfonate [cytoplasm]
   Genes: fig|222.366.peg.4847 or fig|222.366.peg.4846

53. Formaldehyde transport via diffusion (periplasm)
   Formaldehyde [periplasm] <-> Formaldehyde [cytoplasm]
   Genes: none (spontaneous)

54. Shikimate transport in via proton symport (periplasm)
   H+ [periplasm] + Shikimate [periplasm] -> H+ [cytoplasm] + Shikimate [cytoplasm]
   Genes: fig|222.366.peg.1991

55. L-lactate reversible transport via proton symport (periplasm)
   H+ [periplasm] + L-Lactate [periplasm] <-> H+ [cytoplasm] + L-Lactate [cytoplasm]

56. Malate transport via proton symport (2 H) (periplasm)
   2 H+ [periplasm] + L-Malate [periplasm] -> 2 H+ [cytoplasm] + L-Malate [cytoplasm]
   Genes: fig|222.366.peg.5686

57. Malate transport via proton symport (3 H) (periplasm)
   3 H+ [periplasm] + L-Malate [periplasm] -> 3 H+ [cytoplasm] + L-Malate [cytoplasm]
   Genes: fig|222.366.peg.3631 or fig|222.366.peg.4476 or fig|222.366.peg.3665 or fig|222.366.peg.5525 or fig|222.366.peg.5597

58. Coprogen transport via ABC system (periplasm)
   ATP [cytoplasm] + H2O [cytoplasm] + Coprogen [periplasm] -> H+ [cytoplasm] + ADP [cytoplasm] + Phosphate [cytoplasm] + Coprogen [cytoplasm]
   Genes: fig|222.366.peg.4620 and fig|222.366.peg.5747

59. 2-O-alpha-mannosyl-D-glycerate transport via PEP:Pyr PTS (periplasm)
   Phosphoenolpyruvate [cytoplasm] + 2(alpha-D-Mannosyl)-D-glycerate [periplasm] -> 2(alpha-D-Mannosyl-6-phosphate)-D-glycerate [cytoplasm] + Pyruvate [cytoplasm]
   Genes: fig|222.366.peg.4050 and fig|222.366.peg.3440

60. Mannitol transport via PEP:Pyr PTS (periplasm)
   Phosphoenolpyruvate [cytoplasm] + D-Mannitol [periplasm] -> D-Mannitol 1-phosphate [cytoplasm] + Pyruvate [cytoplasm]
   Genes: fig|222.366.peg.3440

61. NMN permease (periplasm)
   NMN [periplasm] -> NMN [cytoplasm]
   Genes: fig|222.366.peg.4927 or fig|222.366.peg.1746

62. Pantothenate sodium symporter (periplasm)
   (R)-Pantothenate [periplasm] + Sodium [periplasm] -> (R)-Pantothenate [cytoplasm] + Sodium [cytoplasm]

63. D-methionine transport via ABC system (periplasm)
   ATP [cytoplasm] + H2O [cytoplasm] + D-Methionine [periplasm] -> H+ [cytoplasm] + D-Methionine [cytoplasm] + ADP [cytoplasm] + Phosphate [cytoplasm]
   Genes: ((fig|222.366.peg.3543 or fig|222.366.peg.5788 or fig|222.366.peg.5724 or fig|222.366.peg.3940 or fig|222.366.peg.4412) and (fig|222.366.peg.3541 or fig|222.366.peg.3541)) or fig|222.366.peg.3542 or fig|222.366.peg.5726

64. L-idonate transport via proton symport, reversible (periplasm), EC 3.6.3
   H+ [periplasm] + L-Idonate [periplasm] <-> H+ [cytoplasm] + L-Idonate [cytoplasm]
   Genes: fig|222.366.peg.5541

65. L-isoleucine transport via ABC system (periplasm)
   ATP [cytoplasm] + L-Isoleucine [periplasm] + H2O [cytoplasm] -> H+ [cytoplasm] + ADP [cytoplasm] + Phosphate [cytoplasm] + L-Isoleucine [cytoplasm]
   Genes: (fig|222.366.peg.1853 or fig|222.366.peg.2356 or fig|222.366.peg.2356 or fig|222.366.peg.2439 or fig|222.366.peg.901 or fig|222.366.peg.493 or fig|222.366.peg.3920) and (fig|222.366.peg.2357 or fig|222.366.peg.2440 or fig|222.366.peg.902 or fig|222.366.peg.3297 or fig|222.366.peg.492 or fig|222.366.peg.3919) and (fig|222.366.peg.2358 or fig|222.366.peg.903 or fig|222.366.peg.491) and (fig|222.366.peg.2359 or fig|222.366.peg.904 or fig|222.366.peg.490) and (fig|222.366.peg.2360 or fig|222.366.peg.2371)

66. Indole transport via proton symport, irreversible (periplasm)
   H+ [cytoplasm] + Indole [cytoplasm] -> H+ [periplasm] + Indole [periplasm]
   Genes: fig|222.366.peg.2107 and fig|222.366.peg.2106 and fig|222.366.peg.5519

67. L-proline transport via ABC system (periplasm)
   ATP [cytoplasm] + L-Proline [periplasm] + H2O [cytoplasm] -> H+ [cytoplasm] + ADP [cytoplasm] + Phosphate [cytoplasm] + L-Proline [cytoplasm]
   Genes: fig|222.366.peg.3287 and fig|222.366.peg.3288

68. L-proline reversible transport via proton symport (periplasm)
   H+ [periplasm] + L-Proline [periplasm] <-> H+ [cytoplasm] + L-Proline [cytoplasm]
   Genes: fig|222.366.peg.2928 or fig|222.366.peg.2242

69. Na+/Proline-L symporter (periplasm)
   Sodium [periplasm] + L-Proline [periplasm] -> L-Proline [cytoplasm] + Sodium [cytoplasm]
   Genes: fig|222.366.peg.2223

70. Putrescine transport via ABC system (periplasm), EC 3.6.3.31
   Putrescine [periplasm] + ATP [cytoplasm] + H2O [cytoplasm] -> H+ [cytoplasm] + ADP [cytoplasm] + Phosphate [cytoplasm] + Putrescine [cytoplasm]
   Genes: (fig|222.366.peg.5341 and fig|222.366.peg.5340 and fig|222.366.peg.5342 and fig|222.366.peg.5339) or (fig|222.366.peg.2957 and (fig|222.366.peg.2956 or fig|222.366.peg.2456) and fig|222.366.peg.2954 and fig|222.366.peg.2955)

71. Putrescine/ornithine antiporter (periplasm)
   Putrescine [periplasm] + Ornithine [cytoplasm] <-> Ornithine [periplasm] + Putrescine [cytoplasm]
   Genes: fig|222.366.peg.4996

72. Ornithine transport via ABC system (periplasm), EC 3.6.3.21
   ATP [cytoplasm] + Ornithine [periplasm] + H2O [cytoplasm] -> H+ [cytoplasm] + ADP [cytoplasm] + Phosphate [cytoplasm] + Ornithine [cytoplasm]
   Genes: fig|222.366.peg.880 and fig|222.366.peg.4644 and fig|222.366.peg.4643

73. Adenosylcobalamin transport via ABC system (periplasm)
   ATP [cytoplasm] + Adenosylcobalamin [periplasm] + H2O [cytoplasm] -> Adenosylcobalamin [cytoplasm] + H+ [cytoplasm] + ADP [cytoplasm] + Phosphate [cytoplasm]
   Genes: fig|222.366.peg.4620 and fig|222.366.peg.4619

74. L-carnitine transport via ABC system (periplasm)
   ATP [cytoplasm] + L-Carnitine [periplasm] + H2O [cytoplasm] -> H+ [cytoplasm] + ADP [cytoplasm] + Phosphate [cytoplasm] + L-Carnitine [cytoplasm]
   Genes: fig|222.366.peg.3287 and fig|222.366.peg.3288

75. Crotonobetaine transport via ABC system (periplasm)
   Crotonobetaine [periplasm] + ATP [cytoplasm] + H2O [cytoplasm] -> H+ [cytoplasm] + Crotonobetaine [cytoplasm] + ADP [cytoplasm] + Phosphate [cytoplasm]
   Genes: (fig|222.366.peg.3289 or fig|222.366.peg.3090) and fig|222.366.peg.3287

76. Cronobetaine outward transport (H+ antiport)
   Crotonobetaine [periplasm] + H+ [periplasm] <-> H+ [cytoplasm] + Crotonobetaine [cytoplasm]
   Genes: fig|222.366.peg.2928

77. D-fructuronate transport via proton symport, reversible (periplasm)
   H+ [periplasm] + D-Fructuronate [periplasm] <-> H+ [cytoplasm] + D-Fructuronate [cytoplasm]
   Genes: fig|222.366.peg.5541

78. D-ribose transport via ABC system (periplasm), EC 3.6.3.17
   ATP [cytoplasm] + D-Ribose [periplasm] + H2O [cytoplasm] -> H+ [cytoplasm] + D-Ribose [cytoplasm] + ADP [cytoplasm] + Phosphate [cytoplasm]
   Genes: (fig|222.366.peg.425 and fig|222.366.peg.3281) or (fig|222.366.peg.3282 and fig|222.366.peg.3281)

79. D-glycerate transport via proton symport, reversible (periplasm)
   H+ [periplasm] + (R)-Glycerate [periplasm] <-> H+ [cytoplasm] + (R)-Glycerate [cytoplasm]
   Genes: fig|222.366.peg.369 or fig|222.366.peg.369

80. S-methylmethionine permease (periplasm)
   H+ [periplasm] + S-Methyl-L-methionine [periplasm] -> H+ [cytoplasm] + S-Methyl-L-methionine [cytoplasm]
   Genes: fig|222.366.peg.2413

81. Glycolate transport via sodium symport (periplasm)
   Sodium [periplasm] + Glycolate [periplasm] -> Glycolate [cytoplasm] + Sodium [cytoplasm]
   Genes: fig|222.366.peg.3730

82. Glycolate transport via proton symport, reversible (periplasm)
   H+ [periplasm] + Glycolate [periplasm] <-> H+ [cytoplasm] + Glycolate [cytoplasm]

83. Glycerol transport via channel (periplasm)
   Glycerol [cytoplasm] <-> Glycerol [periplasm]

84. H2O transport via diffusion (periplasm)
   H2O [periplasm] <-> H2O [cytoplasm]
   Genes: fig|222.366.peg.837

85. L-glutamine transport via ABC system (periplasm), EC 3.6.3.21
   ATP [cytoplasm] + L-Glutamine [periplasm] + H2O [cytoplasm] -> H+ [cytoplasm] + ADP [cytoplasm] + Phosphate [cytoplasm] + L-Glutamine [cytoplasm]
   Genes: fig|222.366.peg.2429 and fig|222.366.peg.2428 and fig|222.366.peg.2430

86. L-glutamate transport via ABC system (periplasm), EC 3.6.3.21
   ATP [cytoplasm] + H2O [cytoplasm] + L-Glutamate [periplasm] -> H+ [cytoplasm] + ADP [cytoplasm] + Phosphate [cytoplasm] + L-Glutamate [cytoplasm]
   Genes: fig|222.366.peg.1121 and fig|222.366.peg.1123 and fig|222.366.peg.1122 and fig|222.366.peg.1120

87. 4-aminobutyrate/glutamate antiport (periplasm)
   4-Aminobutanoate [cytoplasm] + L-Glutamate [periplasm] <-> 4-Aminobutanoate [periplasm] + L-Glutamate [cytoplasm]
   Genes: fig|222.366.peg.4638

88. 4-aminobutyrate transport in via proton symport (periplasm)
   H+ [periplasm] + 4-Aminobutanoate [periplasm] -> H+ [cytoplasm] + 4-Aminobutanoate [cytoplasm]
   Genes: fig|222.366.peg.1384

89. L-glutamate transport via proton symport, reversible (periplasm)
   H+ [periplasm] + L-Glutamate [periplasm] <-> H+ [cytoplasm] + L-Glutamate [cytoplasm]
   Genes: fig|222.366.peg.5686

90. 3-hydroxycinnamic acid transport via proton symport, reversible (periplasm)
   H+ [periplasm] + 3-hydroxycinnamic acid [periplasm] <-> H+ [cytoplasm] + 3-hydroxycinnamic acid [cytoplasm]
   Genes: fig|222.366.peg.2927

91. L-histidine transport via ABC system (periplasm), EC 3.6.3.21
   L-Histidine [periplasm] + ATP [cytoplasm] + H2O [cytoplasm] -> H+ [cytoplasm] + ADP [cytoplasm] + Phosphate [cytoplasm] + L-Histidine [cytoplasm]
   Genes: (fig|222.366.peg.880 and fig|222.366.peg.4644) or fig|222.366.peg.4643 or fig|222.366.peg.4645

92. L-histidine reversible transport via proton symport (periplasm)
   H+ [periplasm] + L-Histidine [periplasm] <-> H+ [cytoplasm] + L-Histidine [cytoplasm]
   Genes: fig|222.366.peg.2242

93. Na+/glutamate symport (periplasm)
   Sodium [periplasm] + L-Glutamate [periplasm] -> L-Glutamate [cytoplasm] + Sodium [cytoplasm]
   Genes: fig|222.366.peg.2718

94. Glyceraldehyde facilitated diffusion (periplasm)
   D-Glyceraldehyde [periplasm] <-> D-Glyceraldehyde [cytoplasm]
   Genes: fig|222.366.peg.837

95. 1,4-alpha-D-glucan transport via ABC system (periplasm)
   1,4-alpha-D-glucan [periplasm] + ATP [cytoplasm] + H2O [cytoplasm] -> H+ [cytoplasm] + ADP [cytoplasm] + Phosphate [cytoplasm] + 1,4-alpha-D-glucan [cytoplasm]
   Genes: fig|222.366.peg.2366 and fig|222.366.peg.2364

96. D-galacturonate transport via proton symport, reversible (periplasm)
   H+ [periplasm] + D-Galacturonate [periplasm] <-> H+ [cytoplasm] + D-Galacturonate [cytoplasm]
   Genes: fig|222.366.peg.369 or fig|222.366.peg.210

97. D-gluconate transport via proton symport, reversible (periplasm)
   H+ [periplasm] + D-Gluconate [periplasm] <-> H+ [cytoplasm] + D-Gluconate [cytoplasm]
   Genes: fig|222.366.peg.5541

98. D-glucose transport via PEP:Pyr PTS (periplasm)
   Phosphoenolpyruvate [cytoplasm] + D-Glucose [periplasm] -> D-Glucose 6-phosphate [cytoplasm] + Pyruvate [cytoplasm]
   Genes: fig|222.366.peg.3440

99. D-glucarate transport via proton symport, reversible (periplasm)
   H+ [periplasm] + D-Glucarate [periplasm] <-> H+ [cytoplasm] + D-Glucarate [cytoplasm]
   Genes: fig|222.366.peg.369

100. Urea transport via facilitate diffusion (periplasm)
   Urea [periplasm] <-> Urea [cytoplasm]
   Genes: fig|222.366.peg.4188

101. Xanthine transport in via proton symport (periplasm)
   H+ [periplasm] + Xanthine [periplasm] -> H+ [cytoplasm] + Xanthine [cytoplasm]
   Genes: fig|222.366.peg.377

102. Sn-Glycerol 3-phosphate transport via ABC system (periplasm), EC 3.6.3.20
   ATP [cytoplasm] + H2O [cytoplasm] + Glycerol 3-phosphate [periplasm] -> H+ [cytoplasm] + Glycerol 3-phosphate [cytoplasm] + ADP [cytoplasm] + Phosphate [cytoplasm]
   Genes: fig|222.366.peg.2363 and fig|222.366.peg.2366 and fig|222.366.peg.2365 and fig|222.366.peg.2364

103. 3-phenylpropionate transport via proton symport, reversible (periplasm)
   Phenylpropanoate [periplasm] + H+ [periplasm] <-> H+ [cytoplasm] + Phenylpropanoate [cytoplasm]
   Genes: fig|222.366.peg.4193

104. D-glucuronate transport via proton symport, reversible (periplasm)
   H+ [periplasm] + D-Glucuronate [periplasm] <-> H+ [cytoplasm] + D-Glucuronate [cytoplasm]
   Genes: fig|222.366.peg.1516

105. N-acetylmuramate transport via PEP:Pyr PTS (periplasm)
   Phosphoenolpyruvate [cytoplasm] + N-Acetylmuramate [periplasm] -> N-acetylmuramate 6-phosphate [cytoplasm] + Pyruvate [cytoplasm]
   Genes: fig|222.366.peg.3440

106. D-galactose transport via ABC system (periplasm), EC 3.6.3.17
   D-Galactose [periplasm] + ATP [cytoplasm] + H2O [cytoplasm] -> H+ [cytoplasm] + ADP [cytoplasm] + Phosphate [cytoplasm] + D-Galactose [cytoplasm]
   Genes: fig|222.366.peg.3282 and fig|222.366.peg.3281

107. Guanine transport in via proton symport (periplasm)
   H+ [periplasm] + Guanine [periplasm] -> H+ [cytoplasm] + Guanine [cytoplasm]
   Genes: fig|222.366.peg.377

108. 3-(3-hydroxyphenyl)propionate transport via proton symport, reversible (periplasm)
   H+ [periplasm] + 3-(3-hydroxy-phenyl)propionate [periplasm] <-> H+ [cytoplasm] + 3-(3-hydroxy-phenyl)propionate [cytoplasm]
   Genes: fig|222.366.peg.2927

109. Aerobactin transport via ABC system (periplasm)
   ATP [cytoplasm] + Aerobactin [periplasm] + H2O [cytoplasm] -> H+ [cytoplasm] + ADP [cytoplasm] + Phosphate [cytoplasm] + Aerobactin [cytoplasm]
   Genes: fig|222.366.peg.4620 or fig|222.366.peg.5747

110. Arsenite efflux via ATP hydrolysis (periplasm), EC 3.6.3.16
   Arsenite [cytoplasm] + ATP [cytoplasm] + H2O [cytoplasm] -> H+ [cytoplasm] + ADP [cytoplasm] + Phosphate [cytoplasm] + Arsenite [periplasm]
   Genes: fig|222.366.peg.3159

111. H2s transport (periplasm)
   Hydrogen sulfide [cytoplasm] -> Hydrogen sulfide [periplasm]
   Genes: none (spontaneous)

112. Cellobiose transport via PEPPyr PTS
   Phosphoenolpyruvate [cytoplasm] + Cellobiose [extracellular] -> 6-Phospho-beta-D-glucosyl-(1,4)-D-glucose [cytoplasm] + Pyruvate [cytoplasm]
   Genes: fig|222.366.peg.3440 and fig|222.366.peg.4705

113. D-mannose transport via PEP:Pyr PTS (periplasm)
   D-Mannose [periplasm] + Phosphoenolpyruvate [cytoplasm] -> D-Mannose 6-phosphate [cytoplasm] + Pyruvate [cytoplasm]
   Genes: fig|222.366.peg.3440

114. Maltose transport via PEP:Pyr PTS (periplasm)
   Maltose [periplasm] + Phosphoenolpyruvate [cytoplasm] -> Maltose 6'-phosphate [cytoplasm] + Pyruvate [cytoplasm]
   Genes: fig|222.366.peg.3440

115. D-glucose transport via ABC system (periplasm), EC 3.6.3.17
   ATP [cytoplasm] + H2O [cytoplasm] + D-Glucose [periplasm] -> H+ [cytoplasm] + ADP [cytoplasm] + Phosphate [cytoplasm] + D-Glucose [cytoplasm]
   Genes: fig|222.366.peg.3281 and fig|222.366.peg.3282

116. L-homoserineserine efflux via proton symport
   H+ [periplasm] + L-Homoserine [cytoplasm] -> H+ [cytoplasm] + L-Homoserine [periplasm]
   Genes: fig|222.366.peg.3950 or fig|222.366.peg.3947 or fig|222.366.peg.1026 or fig|222.366.peg.1007 or fig|222.366.peg.980 or fig|222.366.peg.2737 or fig|222.366.peg.4920 or fig|222.366.peg.4739 or fig|222.366.peg.5080 or fig|222.366.peg.1652 or fig|222.366.peg.3947 or fig|222.366.peg.4005 or fig|222.366.peg.4005

117. O-Acetyl-L-serine export via facilitated transport
   O-Acetyl-L-serine [cytoplasm] -> O-Acetyl-L-serine [periplasm]
   Genes: fig|222.366.peg.2737 or fig|222.366.peg.1118

118. 2-Acyl-sn-glycero-3-phosphoethanolamine (n-C12:0) transporter via facilitated diffusion (periplasm)
   2-Acyl-sn-glycero-3-phosphoethanolamine (n-C12:0) [periplasm] -> 2-Acyl-sn-glycero-3-phosphoethanolamine (n-C12:0) [cytoplasm]
   Genes: fig|222.366.peg.3071

119. Sn-glycerol-3-phosphoglycerol transport via ABC system (periplasm)
   ATP [cytoplasm] + H2O [cytoplasm] + Glycerophosphoglycerol [periplasm] -> Glycerophosphoglycerol [cytoplasm] + H+ [cytoplasm] + ADP [cytoplasm] + Phosphate [cytoplasm]
   Genes: fig|222.366.peg.2363 and fig|222.366.peg.2366 and fig|222.366.peg.2365 and fig|222.366.peg.2364

120. Sn-glycerol-3-phosphoethanolamine transport via ABC system (periplasm)
   ATP [cytoplasm] + H2O [cytoplasm] + Sn-Glycero-3-phospho-1-inositol [periplasm] -> H+ [cytoplasm] + ADP [cytoplasm] + Phosphate [cytoplasm] + Sn-Glycero-3-phospho-1-inositol [cytoplasm]
   Genes: fig|222.366.peg.2363 and fig|222.366.peg.2366 and fig|222.366.peg.2365 and fig|222.366.peg.2364

121. Sn-glycerol-3-phosphoserine transport via ABC system (periplasm)
   ATP [cytoplasm] + H2O [cytoplasm] + Glycerophosphoserine [periplasm] -> Glycerophosphoserine [cytoplasm] + H+ [cytoplasm] + ADP [cytoplasm] + Phosphate [cytoplasm]
   Genes: fig|222.366.peg.2363 and fig|222.366.peg.2366 and fig|222.366.peg.2365 and fig|222.366.peg.2364

122. 2-Acyl-sn-glycero-3-phosphatidate (n-C12:0) transporter via facilitated diffusion (periplasm)
   2-dodecanoyl-sn-glycerol 3-phosphate [periplasm] -> 2-dodecanoyl-sn-glycerol 3-phosphate [cytoplasm]
   Genes: fig|222.366.peg.3071

123. 2-Acyl-sn-glycero-3-phosphoglycerol (n-C18:0) transporter via facilitated diffusion (periplasm)
   2-Acyl-sn-glycero-3-phosphoglycerol (n-C18:0) [periplasm] -> 2-Acyl-sn-glycero-3-phosphoglycerol (n-C18:0) [cytoplasm]
   Genes: fig|222.366.peg.3071

124. 2-Acyl-sn-glycero-3-phosphoglycerol (n-C14:1) transporter via facilitated diffusion (periplasm)
   2-Acyl-sn-glycero-3-phosphoglycerol (n-C14:1) [periplasm] -> 2-Acyl-sn-glycero-3-phosphoglycerol (n-C14:1) [cytoplasm]
   Genes: fig|222.366.peg.3071

125. 2-Acyl-sn-glycero-3-phosphoglycerol (n-C16:1) transporter via facilitated diffusion (periplasm)
   2-Acyl-sn-glycero-3-phosphoglycerol (n-C16:1) [periplasm] -> 2-Acyl-sn-glycero-3-phosphoglycerol (n-C16:1) [cytoplasm]
   Genes: fig|222.366.peg.3071

126. 2-Acyl-sn-glycero-3-phosphoglycerol (n-C18:1) transporter via facilitated diffusion (periplasm)
   2-Acyl-sn-glycero-3-phosphoglycerol (n-C18:1) [periplasm] -> 2-Acyl-sn-glycero-3-phosphoglycerol (n-C18:1) [cytoplasm]
   Genes: fig|222.366.peg.3071

127. Phosphatidylglycerol transport via ABC system (n-C16:1, periplasm)
   Phosphatidylglycerol (dihexadec-9-enoyl, n-C16:1) [cytoplasm] + ATP [cytoplasm] + H2O [cytoplasm] -> H+ [cytoplasm] + ADP [cytoplasm] + Phosphate [cytoplasm] + Phosphatidylglycerol (dihexadec-9-enoyl, n-C16:1) [periplasm]
   Genes: fig|222.366.peg.5313

128. Phosphatidylglycerophosphate transport via ABC system (n-C12:0, periplasm)
   ATP [cytoplasm] + H2O [cytoplasm] + Phosphatidylglycerophosphate (didodecanoyl, n-C12:0) [cytoplasm] -> H+ [cytoplasm] + ADP [cytoplasm] + Phosphate [cytoplasm] + Phosphatidylglycerophosphate (didodecanoyl, n-C12:0) [periplasm]
   Genes: fig|222.366.peg.5313

129. Phosphatidylglycerophosphate transport via ABC system (n-C16:1, periplasm)
   ATP [cytoplasm] + Phosphatidylglycerophosphate (dihexadec-9-enoyl, n-C16:1) [cytoplasm] + H2O [cytoplasm] -> H+ [cytoplasm] + ADP [cytoplasm] + Phosphate [cytoplasm] + Phosphatidylglycerophosphate (dihexadec-9-enoyl, n-C16:1) [periplasm]
   Genes: fig|222.366.peg.5313

130. Phosphatidylglycerophosphate transport via ABC system (n-C18:1, periplasm)
   ATP [cytoplasm] + H2O [cytoplasm] + Phosphatidylglycerophosphate (dioctadec-11-enoyl, n-C18:1) [cytoplasm] -> H+ [cytoplasm] + ADP [cytoplasm] + Phosphate [cytoplasm] + Phosphatidylglycerophosphate (dioctadec-11-enoyl, n-C18:1) [periplasm]
   Genes: fig|222.366.peg.5313

131. Phosphatidate transport via ABC system (n-C12:0, periplasm)
   ATP [cytoplasm] + H2O [cytoplasm] + 1,2-didodecanoyl-sn-glycerol 3-phosphate [cytoplasm] -> H+ [cytoplasm] + ADP [cytoplasm] + Phosphate [cytoplasm] + 1,2-didodecanoyl-sn-glycerol 3-phosphate [periplasm]
   Genes: fig|222.366.peg.5313

132. Phosphatidate transport via ABC system (n-C16:0, periplasm)
   1,2-dihexadecanoyl-sn-glycerol 3-phosphate [cytoplasm] + ATP [cytoplasm] + H2O [cytoplasm] -> H+ [cytoplasm] + ADP [cytoplasm] + Phosphate [cytoplasm] + 1,2-dihexadecanoyl-sn-glycerol 3-phosphate [periplasm]
   Genes: fig|222.366.peg.5313

133. Hexanoate transport via proton symport, reversible (periplasm)
   H+ [periplasm] + Hexanoate (n-C6:0) [periplasm] <-> H+ [cytoplasm] + Hexanoate (n-C6:0) [cytoplasm]
   Genes: fig|222.366.peg.514

134. Sn-glycerol-3-phosphoethanolamine transport via ABC system (periplasm)
   Sn-Glycero-3-phosphoethanolamine [periplasm] + ATP [cytoplasm] + H2O [cytoplasm] -> H+ [cytoplasm] + ADP [cytoplasm] + Phosphate [cytoplasm] + Sn-Glycero-3-phosphoethanolamine [cytoplasm]
   Genes: (fig|222.366.peg.995 or fig|222.366.peg.2363) and (fig|222.366.peg.994 or fig|222.366.peg.2366) and fig|222.366.peg.2365 and fig|222.366.peg.2364

135. Sn-glycerol-3-phosphocholine transport via ABC system (periplasm)
   ATP [cytoplasm] + Sn-Glycero-3-phosphocholine [periplasm] + H2O [cytoplasm] -> H+ [cytoplasm] + Sn-Glycero-3-phosphocholine [cytoplasm] + ADP [cytoplasm] + Phosphate [cytoplasm]
   Genes: (fig|222.366.peg.995 or fig|222.366.peg.2363) and (fig|222.366.peg.994 or fig|222.366.peg.2366) and fig|222.366.peg.2365 and fig|222.366.peg.2364

136. Phosphatidate transport via ABC system (n-C18:1, periplasm)
   1,2-dioctadec-11-enoyl-sn-glycerol 3-phosphate [cytoplasm] + ATP [cytoplasm] + H2O [cytoplasm] -> H+ [cytoplasm] + ADP [cytoplasm] + Phosphate [cytoplasm] + 1,2-dioctadec-11-enoyl-sn-glycerol 3-phosphate [periplasm]
   Genes: fig|222.366.peg.5313

137. 2-Acyl-sn-glycero-3-phosphoglycerol (n-C14:0) transporter via facilitated diffusion (periplasm)
   2-Acyl-sn-glycero-3-phosphoglycerol (n-C14:0) [periplasm] -> 2-Acyl-sn-glycero-3-phosphoglycerol (n-C14:0) [cytoplasm]
   Genes: fig|222.366.peg.3071

138. 2-Acyl-sn-glycero-3-phosphoglycerol (n-C16:0) transporter via facilitated diffusion (periplasm)
   2-Acyl-sn-glycero-3-phosphoglycerol (n-C16:0) [periplasm] -> 2-Acyl-sn-glycero-3-phosphoglycerol (n-C16:0) [cytoplasm]
   Genes: fig|222.366.peg.3071

139. Phosphatidylglycerol transport via ABC system (n-C16:0, periplasm)
   ATP [cytoplasm] + Phosphatidylglycerol (dihexadecanoyl, n-C16:0) [cytoplasm] + H2O [cytoplasm] -> H+ [cytoplasm] + ADP [cytoplasm] + Phosphate [cytoplasm] + Phosphatidylglycerol (dihexadecanoyl, n-C16:0) [periplasm]
   Genes: fig|222.366.peg.5313

140. Fructose transport via PEP:Pyr PTS (f6p generating) (periplasm)
   Phosphoenolpyruvate [cytoplasm] + D-Fructose [periplasm] -> D-Fructose 6-phosphate [cytoplasm] + Pyruvate [cytoplasm]
   Genes: fig|222.366.peg.3440

141. Phosphatidylglycerophosphate transport via ABC system (n-C14:0, periplasm)
   ATP [cytoplasm] + Phosphatidylglycerophosphate (ditetradecanoyl, n-C14:0) [cytoplasm] + H2O [cytoplasm] -> H+ [cytoplasm] + ADP [cytoplasm] + Phosphate [cytoplasm] + Phosphatidylglycerophosphate (ditetradecanoyl, n-C14:0) [periplasm]
   Genes: fig|222.366.peg.5313

Subsystem: Transport, Inner Membrane